Halomonas_RAST (EnuhBlaise/Halomonas-elongata-Genome-Scale-Model): Phosphate and sulfur
Organism: an organism or community that the file does not name
3 reactions and 1 gene.
The model file names no subsystems; reactions are grouped by the subsystem or pathway that their identifiers have in BiGG, VMH, KEGG or MetaCyc, so a group may be only a fragment of its pathway.

1. FMN dependent monooxygenase  hexanesulfonate (FDMO3_1)
   O2 + Flavin mononucleotide reduced + Hexanesulfonate -> FMN + H+ + H2O + Sulfite + Hexanal  (cytosol)

2. Sulfite reductase  NADPH2 (SULR_1), EC 1.8.1.2
   4 H+ + 3 NADPH + Sulfite -> 3 H2O + Hydrogen sulfide + 3 NADP+  (cytosol)
   Genes: fig_6666666_879901_peg_299

3. FMN dependent monooxygenase  taurine (FDMO4_1)
   O2 + Taurine + Flavin mononucleotide reduced -> FMN + H+ + H2O + Sulfite + Aminoacetaldehyde  (cytosol)